PlantCoreMetabolism v1.3.0 (cropsinsilico/tissue-specific-FBA-models): adenosinenucleotidesless thanigreater thandenovoless than/igreater thanbiosynthesis
Organism: Zea mays
7 reactions and 33 genes.

reaction | equation | compartment | EC | gene rule | PMID
ADENYL-KIN-RXN:Adenylate kinase | 0.65 H+ + AMP + 0.35 aATP + 0.65 ATP ⇌ aADP + ADP | cytoplasm | 2.7.4.3 | Zm00001d045373 or Zm00001d019481 or Zm00001d035034 or Zm00001d000373 or Zm00001d004192 or Zm00001d024051 or Zm00001d000371 or Zm00001d012681 or Zm00001d044103 or Zm00001d001887 or Zm00001d041814 or Zm00001d027502 or Zm00001d000377 or Zm00001d050150 or Zm00001d026584 or Zm00001d035916 or Zm00001d041112 or Zm00001d035124 or Zm00001d001885 or Zm00001d006926 or Zm00001d016303 | -
ADENYL-KIN-RXN:Adenylate kinase | 0.9 ATP + 0.3 H+ + 0.1 aATP + AMP ⇌ 1.6 ADP + 0.4 aADP | plastid | 2.7.4.3 | Zm00001d045373 or Zm00001d019481 or Zm00001d035034 or Zm00001d000373 or Zm00001d004192 or Zm00001d024051 or Zm00001d000371 or Zm00001d012681 or Zm00001d044103 or Zm00001d001887 or Zm00001d041814 or Zm00001d027502 or Zm00001d000377 or Zm00001d050150 or Zm00001d026584 or Zm00001d035916 or Zm00001d041112 or Zm00001d035124 or Zm00001d001885 or Zm00001d006926 or Zm00001d016303 | -
ADPREDUCT-RXN:NIL | 0.8 ADP + 0.01 H+ + Reduced thioredoxin + 0.2 aADP → 0.79 dADP + 0.21 dADP + H2O + Oxidized thioredoxin | plastid | 1.17.4.1 | - | -
DADPKIN-RXN:NIL | 0.79 dADP + 0.1 aATP + 0.1 H+ + 0.21 dADP + 0.9 ATP → 0.8 ADP + 0.2 aADP + 0.21 dATP + 0.79 dATP | plastid | 2.7.4.6 | Zm00001d029968 | -
ADENYL-KIN-RXN:Adenylate kinase | AMP + 0.1 aATP + 0.3 H+ + 0.9 ATP ⇌ 1.6 ADP + 0.4 aADP | mitochondrion | 2.7.4.3 | Zm00001d045373 or Zm00001d019481 or Zm00001d035034 or Zm00001d000373 or Zm00001d004192 or Zm00001d024051 or Zm00001d000371 or Zm00001d012681 or Zm00001d044103 or Zm00001d001887 or Zm00001d041814 or Zm00001d027502 or Zm00001d000377 or Zm00001d050150 or Zm00001d026584 or Zm00001d035916 or Zm00001d041112 or Zm00001d035124 or Zm00001d001885 or Zm00001d006926 or Zm00001d016303 | -
ADENYLOSUCCINATE-SYNTHASE-RXN:adenylosuccinate synthetase | 0.1 aGTP + L-ASPARTATE + IMP + 0.9 GTP → 1.3 H+ + Pi + 0.2 GDP + Adenylosuccinate + 0.8 aGDP | plastid | 6.3.4.4 | Zm00001d033619 or Zm00001d027871 | -
AMPSYN-RXN:Adenylosuccinate lyase | Adenylosuccinate → AMP + Fumarate | plastid | 4.3.2.2 | Zm00001d039170 or Zm00001d047603 or Zm00001d034647 or Zm00001d012053 or Zm00001d021325 or Zm00001d017520 or Zm00001d028921 or Zm00001d043246 or Zm00001d036799 | -

Genes: Zm00001d039170, Zm00001d047603, Zm00001d034647, Zm00001d012053, Zm00001d021325, Zm00001d017520, Zm00001d028921, Zm00001d043246, Zm00001d036799, Zm00001d029968, Zm00001d045373, Zm00001d019481, Zm00001d035034, Zm00001d000373, Zm00001d004192, Zm00001d024051, Zm00001d000371, Zm00001d012681, Zm00001d044103, Zm00001d001887, Zm00001d041814, Zm00001d027502, Zm00001d000377, Zm00001d050150, Zm00001d026584, Zm00001d035916, Zm00001d041112, Zm00001d035124, Zm00001d001885, Zm00001d006926, Zm00001d016303, Zm00001d033619, Zm00001d027871